AGORA2 Helicobacter pylori Hp P 62: Glutamate metabolism
Organism: Helicobacter pylori Hp P 62
7 reactions and 8 genes.
Reactions are grouped by the subsystem they have in other AGORA2 strains.

- D-Glutamate <=> L-glutamate in the cytoplasm. glutamate racemase (EC 5.1.1.3), encoded by 992089.3.622.peg.
- ATP + L-glutamate + proton <=> ADP + L-Glutamyl 1-phosphate in the cytoplasm. ATP:L-glutamate 1-phosphotransferase, encoded by WP_000879969.1 or AYS71_RS06680.
- ATP + L-glutamate + Ammonium => ADP + L-glutamine + proton + hydrogenphosphate in the cytoplasm. Glutamine Synthetase (EC 6.3.1.2), encoded by 992089.3.583_18.peg.
- L-glutamate + proton => 4-Aminobutanoate + Carbon dioxide in the cytoplasm. Glutamate Decarboxylase (EC 4.1.1.15), encoded by WP_001158559.1 or AYS71_RS02755.
- L-glutamate + Water + Nicotinamide adenine dinucleotide phosphate <=> 2-Oxoglutarate + proton + Nicotinamide adenine dinucleotide phosphate - reduced + Ammonium in the cytoplasm. glutamate dehydrogenase (NADP) (EC 1.4.1.4), encoded by 992089.3.510_8.peg.
- 1-Pyrroline-5-carboxylate + 2 Water + Nicotinamide adenine dinucleotide => L-glutamate + proton + Nicotinamide adenine dinucleotide - reduced in the cytoplasm. 1-pyrroline-5-carboxylate dehydrogenase (EC 1.5.1.12), encoded by AYS71_RS00320.
- L-Glutamate 5-semialdehyde + Water + Nicotinamide adenine dinucleotide => L-glutamate + 2 proton + Nicotinamide adenine dinucleotide - reduced in the cytoplasm. 1-pyrroline-5-carboxylate dehydrogenase (EC 1.5.1.12), encoded by AYS71_RS00320.

Genes: WP_000879969.1, AYS71_RS06680, 992089.3.583_18.peg, WP_001158559.1, AYS71_RS02755, 992089.3.510_8.peg, 992089.3.622.peg, AYS71_RS00320